One subsystem of AGORA2 Actinobacillus pleuropneumoniae serovar 13 str N273, a genome-scale metabolic model of Actinobacillus pleuropneumoniae serovar 13 str N273, version 2.01: 132 reactions and 11 genes.

1. 10-methyl-trans-undec-2-enoyl-ACPNAD+ oxidoreductase (A-specific), EC 1.3.1.9
   10-methyl-trans-undec-2-enoyl-ACP + H+ + NADH => 10-methyl-undecanoyl-ACP + NAD+  (cytosol)
   Genes: APPSER13_RS03985

2. 10-methyl-undecanoyl-ACPmalonyl-[acyl-carrier-protein] C-acyltransferase (decarboxylating), EC 2.3.1.41
   10-methyl-undecanoyl-ACP + H+ + Malonyl-[acyl-carrier protein] => 12-methyl-3-oxo-tridecanoyl-ACP + acyl carrier protein + CO2  (cytosol)
   Genes: unknown gene and APPSER13_RS07265

3. 12-methyl-3-oxo-tridecanoyl-ACPNADP+ oxidoreductase, EC 1.1.1.100
   12-methyl-3-oxo-tridecanoyl-ACP + H+ + NADPH <=> 12-methyl-3-hydroxy-tridecanoyl-ACP + NADP+  (cytosol)
   Genes: APPSER13_RS10505

4. Fatty-acyl-ACP synthase (n-C14:0ACP), reversed
   acyl carrier protein + CO2 + H2O + Myristoyl-ACP (n-C14:0ACP) + 2 NADP+ => Dodecanoyl-ACP (n-C12:0ACP) + 3 H+ + Malonyl-[acyl-carrier protein] + 2 NADPH  (cytosol)

5. 3-oxoacyl-[acyl-carrier-protein] synthase (n-C14:0), EC 2.3.1.41
   Dodecanoyl-ACP (n-C12:0ACP) + H+ + Malonyl-[acyl-carrier protein] => 3-Oxotetradecanoyl-[acyl-carrier protein] + acyl carrier protein + CO2  (cytosol)
   Genes: (unknown gene and APPSER13_RS07265) or APPSER13_RS05570

6. 3-oxoacyl-[acyl-carrier-protein] reductase (n-C14:0), EC 1.1.1.100
   3-Oxotetradecanoyl-[acyl-carrier protein] + H+ + NADPH <=> (R)-3-Hydroxytetradecanoyl-[acyl-carrier protein] + NADP+  (cytosol)
   Genes: APPSER13_RS10505

7. 3-hydroxyacyl-[acyl-carrier-protein] dehydratase (n-C14:0), EC 4.2.1.59
   (R)-3-Hydroxytetradecanoyl-[acyl-carrier protein] => H2O + trans-Tetradec-2-enoyl-[acyl-carrier protein]  (cytosol)

8. enoyl-[acyl-carrier-protein] reductase (NADH) (n-C14:0), EC 1.3.1.9
   H+ + NADH + trans-Tetradec-2-enoyl-[acyl-carrier protein] => Myristoyl-ACP (n-C14:0ACP) + NAD+  (cytosol)
   Genes: APPSER13_RS03985

9. 3-oxoacyl-[acyl-carrier-protein] synthase (n-C16:0), EC 2.3.1.41
   H+ + Malonyl-[acyl-carrier protein] + Myristoyl-ACP (n-C14:0ACP) => 3-Oxohexadecanoyl-[acyl-carrier protein] + acyl carrier protein + CO2  (cytosol)
   Genes: (APPSER13_RS07265 and unknown gene) or APPSER13_RS05570

10. 3-oxoacyl-[acyl-carrier-protein] reductase (n-C16:0), EC 1.1.1.100
   3-Oxohexadecanoyl-[acyl-carrier protein] + H+ + NADPH <=> R-3-hydroxypalmitoyl-[acyl-carrier protein] + NADP+  (cytosol)
   Genes: APPSER13_RS10505

11. 3-hydroxyacyl-[acyl-carrier-protein] dehydratase (n-C16:0), EC 4.2.1.59
   R-3-hydroxypalmitoyl-[acyl-carrier protein] => H2O + trans-Hexadec-2-enoyl-[acyl-carrier protein]  (cytosol)

12. enoyl-[acyl-carrier-protein] reductase (NADH) (n-C16:0), EC 1.3.1.9
   H+ + NADH + trans-Hexadec-2-enoyl-[acyl-carrier protein] => NAD+ + Palmitoyl-ACP (n-C16:0ACP)  (cytosol)
   Genes: APPSER13_RS03985

13. 3-oxoacyl-[acyl-carrier-protein] synthase (n-C18:0), EC 2.3.1.41
   H+ + Malonyl-[acyl-carrier protein] + Palmitoyl-ACP (n-C16:0ACP) => 3-Oxooctadecanoyl-[acyl-carrier protein] + acyl carrier protein + CO2  (cytosol)
   Genes: APPSER13_RS07265 and unknown gene

14. 3-oxoacyl-[acyl-carrier-protein] reductase (n-C18:0), EC 1.1.1.100
   3-Oxooctadecanoyl-[acyl-carrier protein] + H+ + NADPH <=> (R)-3-Hydroxyoctadecanoyl-[acyl-carrier protein] + NADP+  (cytosol)
   Genes: APPSER13_RS10505

15. 3-hydroxyacyl-[acyl-carrier-protein] dehydratase (n-C18:0), EC 4.2.1.59
   (R)-3-Hydroxyoctadecanoyl-[acyl-carrier protein] => H2O + trans-octadec-2-enoyl-[acyl-carrier protein]  (cytosol)

16. enoyl-[acyl-carrier-protein] reductase (NADH) (n-C18:0), EC 1.3.1.9
   H+ + NADH + trans-octadec-2-enoyl-[acyl-carrier protein] => NAD+ + Octadecanoyl-ACP (n-C18:0ACP)  (cytosol)
   Genes: APPSER13_RS03985

17. 3-oxoacyl-[acyl-carrier-protein] synthase (n-C10:0), EC 2.3.1.41
   H+ + Malonyl-[acyl-carrier protein] + Octanoyl-ACP (n-C8:0ACP) => 3-Oxodecanoyl-[acyl-carrier protein] + acyl carrier protein + CO2  (cytosol)
   Genes: (unknown gene and APPSER13_RS07265) or APPSER13_RS05570

18. 3-oxoacyl-[acyl-carrier-protein] reductase (n-C10:0), EC 1.1.1.100
   3-Oxodecanoyl-[acyl-carrier protein] + H+ + NADPH <=> (R)-3-Hydroxydecanoyl-[acyl-carrier protein] + NADP+  (cytosol)
   Genes: APPSER13_RS10505

19. 3-hydroxyacyl-[acyl-carrier-protein] dehydratase (n-C10:0), EC 4.2.1.59
   (R)-3-Hydroxydecanoyl-[acyl-carrier protein] => H2O + trans-Dec-2-enoyl-[acyl-carrier protein]  (cytosol)

20. enoyl-[acyl-carrier-protein] reductase (NADH) (n-C10:0), EC 1.3.1.9
   H+ + NADH + trans-Dec-2-enoyl-[acyl-carrier protein] => Decanoyl-ACP (n-C10:0ACP) + NAD+  (cytosol)
   Genes: APPSER13_RS03985

21. 3-oxoacyl-[acyl-carrier-protein] synthase (n-C12:0), EC 2.3.1.41
   Decanoyl-ACP (n-C10:0ACP) + H+ + Malonyl-[acyl-carrier protein] => 3-Oxododecanoyl-[acyl-carrier protein] + acyl carrier protein + CO2  (cytosol)
   Genes: (unknown gene and APPSER13_RS07265) or APPSER13_RS05570

22. 3-oxoacyl-[acyl-carrier-protein] reductase (n-C12:0), EC 1.1.1.100
   3-Oxododecanoyl-[acyl-carrier protein] + H+ + NADPH <=> (R)-3-Hydroxydodecanoyl-[acyl-carrier protein] + NADP+  (cytosol)
   Genes: APPSER13_RS10505

23. 3-hydroxyacyl-[acyl-carrier-protein] dehydratase (n-C12:0), EC 4.2.1.59
   (R)-3-Hydroxydodecanoyl-[acyl-carrier protein] => H2O + trans-Dodec-2-enoyl-[acyl-carrier protein]  (cytosol)

24. enoyl-[acyl-carrier-protein] reductase (NADH) (n-C12:0), EC 1.3.1.9
   H+ + NADH + trans-Dodec-2-enoyl-[acyl-carrier protein] => Dodecanoyl-ACP (n-C12:0ACP) + NAD+  (cytosol)
   Genes: APPSER13_RS03985

25. 10-methyl-dodecanoyl-ACPmalonyl-[acyl-carrier-protein] C-acyltransferase (decarboxylating), EC 2.3.1.41
   10-methyl-dodecanoyl-ACP + H+ + Malonyl-[acyl-carrier protein] => 12-methyl-3-oxo-tetra-decanoyl-ACP + acyl carrier protein + CO2  (cytosol)
   Genes: unknown gene and APPSER13_RS07265

26. 12-methyl-3-oxo-tetra-decanoyl-ACPNADP+ oxidoreductase, EC 1.1.1.100
   12-methyl-3-oxo-tetra-decanoyl-ACP + H+ + NADPH <=> 12-methyl-3-hydroxy-tetra-decanoyl-ACP + NADP+  (cytosol)
   Genes: APPSER13_RS10505

27. 12-methyl-3-hydroxy-tetra-decanoyl-ACP hydro-lyase, EC 4.2.1.59
   12-methyl-3-hydroxy-tetra-decanoyl-ACP => 12-methyl-trans-tetra-dec-2-enoyl-ACP + H2O  (cytosol)

28. 12-methyl-trans-tetra-dec-2-enoyl-ACPNAD+ oxidoreductase (A-specific), EC 1.3.1.9
   12-methyl-trans-tetra-dec-2-enoyl-ACP + H+ + NADH => 12-methyl-tetra-decanoyl-ACP + NAD+  (cytosol)
   Genes: APPSER13_RS03985

29. 12-methyl-tetra-decanoyl-ACPmalonyl-[acyl-carrier-protein] C-acyltransferase (decarboxylating), EC 2.3.1.41
   12-methyl-tetra-decanoyl-ACP + H+ + Malonyl-[acyl-carrier protein] => 14-methyl-3-oxo-hexa-decanoyl-ACP + acyl carrier protein + CO2  (cytosol)
   Genes: APPSER13_RS07265 and unknown gene

30. 14-methyl-3-oxo-hexa-decanoyl-ACPNADP+ oxidoreductase, EC 1.1.1.100
   14-methyl-3-oxo-hexa-decanoyl-ACP + H+ + NADPH <=> 14-methyl-3-hydroxy-hexa-decanoyl-ACP + NADP+  (cytosol)
   Genes: APPSER13_RS10505

31. 14-methyl-3-hydroxy-hexa-decanoyl-ACP hydro-lyase, EC 4.2.1.59
   14-methyl-3-hydroxy-hexa-decanoyl-ACP => 14-methyl-trans-hexa-dec-2-enoyl-ACP + H2O  (cytosol)

32. 14-methyl-trans-hexa-dec-2-enoyl-ACPNAD+ oxidoreductase (A-specific), EC 1.3.1.9
   14-methyl-trans-hexa-dec-2-enoyl-ACP + H+ + NADH => 14-methyl-hexa-decanoyl-ACP + NAD+  (cytosol)
   Genes: APPSER13_RS03985

33. 11-methyl-dodecanoyl-ACPmalonyl-[acyl-carrier-protein] C-acyltransferase (decarboxylating), EC 2.3.1.41
   11-methyl-dodecanoyl-ACP + H+ + Malonyl-[acyl-carrier protein] => 13-methyl-3-oxo-tetra-decanoyl-ACP + acyl carrier protein + CO2  (cytosol)
   Genes: unknown gene and APPSER13_RS07265

34. 13-methyl-3-oxo-tetra-decanoyl-ACPNADP+ oxidoreductase, EC 1.1.1.100
   13-methyl-3-oxo-tetra-decanoyl-ACP + H+ + NADPH <=> 13-methyl-3-hydroxy-tetra-decanoyl-ACP + NADP+  (cytosol)
   Genes: APPSER13_RS10505

35. 13-methyl-3-hydroxy-tetra-decanoyl-ACP hydro-lyase, EC 4.2.1.59
   13-methyl-3-hydroxy-tetra-decanoyl-ACP => 13-methyl-trans-tetra-dec-2-enoyl-ACP + H2O  (cytosol)

36. 13-methyl-trans-tetra-dec-2-enoyl-ACPNAD+ oxidoreductase (A-specific), EC 1.3.1.9
   13-methyl-trans-tetra-dec-2-enoyl-ACP + H+ + NADH => 13-methyl-tetra-decanoyl-ACP + NAD+  (cytosol)
   Genes: APPSER13_RS03985

37. 13-methyl-tetra-decanoyl-ACPmalonyl-[acyl-carrier-protein] C-acyltransferase (decarboxylating), EC 2.3.1.41
   13-methyl-tetra-decanoyl-ACP + H+ + Malonyl-[acyl-carrier protein] => 15-methyl-3-oxo-hexa-decanoyl-ACP + acyl carrier protein + CO2  (cytosol)
   Genes: unknown gene and APPSER13_RS07265

38. 15-methyl-3-oxo-hexa-decanoyl-ACPNADP+ oxidoreductase, EC 1.1.1.100
   15-methyl-3-oxo-hexa-decanoyl-ACP + H+ + NADPH <=> 15-methyl-3-hydroxy-hexa-decanoyl-ACP + NADP+  (cytosol)
   Genes: APPSER13_RS10505

39. 15-methyl-3-hydroxy-hexa-decanoyl-ACP hydro-lyase, EC 4.2.1.59
   15-methyl-3-hydroxy-hexa-decanoyl-ACP => 15-methyl-trans-hexa-dec-2-enoyl-ACP + H2O  (cytosol)

40. 15-methyl-trans-hexa-dec-2-enoyl-ACPNAD+ oxidoreductase (A-specific), EC 1.3.1.9
   15-methyl-trans-hexa-dec-2-enoyl-ACP + H+ + NADH => 15-methyl-hexa-decanoyl-ACP + NAD+  (cytosol)
   Genes: APPSER13_RS03985

41. 12-methyl-tridecanoyl-ACPmalonyl-[acyl-carrier-protein] C-acyltransferase (decarboxylating), EC 2.3.1.41
   12-methyl-tridecanoyl-ACP + H+ + Malonyl-[acyl-carrier protein] => 14-methyl-3-oxo-pentadecanoyl-ACP + acyl carrier protein + CO2  (cytosol)
   Genes: APPSER13_RS07265 and unknown gene

42. 14-methyl-3-oxo-pentadecanoyl-ACPNADP+ oxidoreductase, EC 1.1.1.100
   14-methyl-3-oxo-pentadecanoyl-ACP + H+ + NADPH <=> 14-methyl-3-hydroxy-pentadecanoyl-ACP + NADP+  (cytosol)
   Genes: APPSER13_RS10505

43. 2-methylpropionyl-ACPmalonyl-[acyl-carrier-protein] C-acyltransferase (decarboxylating), EC 2.3.1.41
   2-methylpropionyl-ACP,isobutyryl-ACP + H+ + Malonyl-[acyl-carrier protein] => 4-methyl-3-oxo-pentanoyl-ACP + acyl carrier protein + CO2  (cytosol)
   Genes: APPSER13_RS07265 and unknown gene

44. 4-methyl-3-oxo-pentanoyl-ACPNADP+ oxidoreductase, EC 1.1.1.100
   4-methyl-3-oxo-pentanoyl-ACP + H+ + NADPH <=> 4-methyl-3-hydroxy-pentanoyl-ACP + NADP+  (cytosol)
   Genes: APPSER13_RS10505

45. 3-methylbutanoyl-ACPmalonyl-[acyl-carrier-protein] C-acyltransferase (decarboxylating), EC 2.3.1.41
   3-methylbutanoyl-ACP,isovaleryl-ACP + H+ + Malonyl-[acyl-carrier protein] => 5-methyl-3-oxo-hexanoyl-ACP + acyl carrier protein + CO2  (cytosol)
   Genes: APPSER13_RS07265 and unknown gene

46. 5-methyl-3-oxo-hexanoyl-ACPNADP+ oxidoreductase, EC 1.1.1.100
   5-methyl-3-oxo-hexanoyl-ACP + H+ + NADPH <=> 5-methyl-3-hydroxy-hexanoyl-ACP + NADP+  (cytosol)
   Genes: APPSER13_RS10505

47. 5-methyl-3-hydroxy-hexanoyl-ACP hydro-lyase, EC 4.2.1.59
   5-methyl-3-hydroxy-hexanoyl-ACP => 5-methyl-trans-hex-2-enoyl-ACP + H2O  (cytosol)

48. 5-methyl-trans-hex-2-enoyl-ACPNAD+ oxidoreductase (A-specific), EC 1.3.1.9
   5-methyl-trans-hex-2-enoyl-ACP + H+ + NADH => 5-methyl-hexanoyl-ACP + NAD+  (cytosol)
   Genes: APPSER13_RS03985

49. 5-methyl-hexanoyl-ACPmalonyl-[acyl-carrier-protein] C-acyltransferase (decarboxylating), EC 2.3.1.41
   5-methyl-hexanoyl-ACP + H+ + Malonyl-[acyl-carrier protein] => 7-methyl-3-oxo-octanoyl-ACP + acyl carrier protein + CO2  (cytosol)
   Genes: APPSER13_RS07265 and unknown gene

50. 7-methyl-3-oxo-octanoyl-ACPNADP+ oxidoreductase, EC 1.1.1.100
   7-methyl-3-oxo-octanoyl-ACP + H+ + NADPH <=> 7-methyl-3-hydroxy-octanoyl-ACP + NADP+  (cytosol)
   Genes: APPSER13_RS10505

51. 7-methyl-3-hydroxy-octanoyl-ACP hydro-lyase, EC 4.2.1.59
   7-methyl-3-hydroxy-octanoyl-ACP => 7-methyl-trans-oct-2-enoyl-ACP + H2O  (cytosol)

52. 7-methyl-trans-oct-2-enoyl-ACPNAD+ oxidoreductase (A-specific), EC 1.3.1.9
   7-methyl-trans-oct-2-enoyl-ACP + H+ + NADH => 7-methyl-octanoyl-ACP + NAD+  (cytosol)
   Genes: APPSER13_RS03985

53. 7-methyl-octanoyl-ACPmalonyl-[acyl-carrier-protein] C-acyltransferase (decarboxylating), EC 2.3.1.41
   7-methyl-octanoyl-ACP + H+ + Malonyl-[acyl-carrier protein] => 9-methyl-3-oxo-decanoyl-ACP + acyl carrier protein + CO2  (cytosol)
   Genes: unknown gene and APPSER13_RS07265

54. 9-methyl-3-oxo-decanoyl-ACPNADP+ oxidoreductase, EC 1.1.1.100
   9-methyl-3-oxo-decanoyl-ACP + H+ + NADPH <=> 9-methyl-3-hydroxy-decanoyl-ACP + NADP+  (cytosol)
   Genes: APPSER13_RS10505

55. 9-methyl-3-hydroxy-decanoyl-ACP hydro-lyase, EC 4.2.1.59
   9-methyl-3-hydroxy-decanoyl-ACP => 9-methyl-trans-dec-2-enoyl-ACP + H2O  (cytosol)

56. 9-methyl-trans-dec-2-enoyl-ACPNAD+ oxidoreductase (A-specific), EC 1.3.1.9
   9-methyl-trans-dec-2-enoyl-ACP + H+ + NADH => 9-methyl-decanoyl-ACP + NAD+  (cytosol)
   Genes: APPSER13_RS03985

57. 9-methyl-decanoyl-ACPmalonyl-[acyl-carrier-protein] C-acyltransferase (decarboxylating), EC 2.3.1.41
   9-methyl-decanoyl-ACP + H+ + Malonyl-[acyl-carrier protein] => 11-methyl-3-oxo-dodecanoyl-ACP + acyl carrier protein + CO2  (cytosol)
   Genes: APPSER13_RS07265 and unknown gene

58. 11-methyl-3-oxo-dodecanoyl-ACPNADP+ oxidoreductase, EC 1.1.1.100
   11-methyl-3-oxo-dodecanoyl-ACP + H+ + NADPH <=> 11-methyl-3-hydroxy-dodecanoyl-ACP + NADP+  (cytosol)
   Genes: APPSER13_RS10505

59. 11-methyl-3-hydroxy-dodecanoyl-ACP hydro-lyase, EC 4.2.1.59
   11-methyl-3-hydroxy-dodecanoyl-ACP => 11-methyl-trans-dodec-2-enoyl-ACP + H2O  (cytosol)

60. 11-methyl-trans-dodec-2-enoyl-ACPNAD+ oxidoreductase (A-specific), EC 1.3.1.9
   11-methyl-trans-dodec-2-enoyl-ACP + H+ + NADH => 11-methyl-dodecanoyl-ACP + NAD+  (cytosol)
   Genes: APPSER13_RS03985

61. 4-methyl-3-oxo-hexanoyl-ACPmalonyl-[acyl-carrier-protein] C-acyltransferase (decarboxylating), EC 2.3.1.41
   2-methylbutanoyl-ACP,2-methylbutyryl-ACP + H+ + Malonyl-[acyl-carrier protein] => 4-methyl-3-oxo-hexanoyl-ACP + acyl carrier protein + CO2  (cytosol)
   Genes: unknown gene and APPSER13_RS07265

62. 4-methyl-3-oxo-hexanoyl-ACPNADP+ oxidoreductase, EC 1.1.1.100
   4-methyl-3-oxo-hexanoyl-ACP + H+ + NADPH <=> 4-methyl-3-hydroxy-hexanoyl-ACP + NADP+  (cytosol)
   Genes: APPSER13_RS10505

63. 4-methyl-3-hydroxy-hexanoyl-ACP hydro-lyase, EC 4.2.1.59
   4-methyl-3-hydroxy-hexanoyl-ACP => 4-methyl-trans-hex-2-enoyl-ACP + H2O  (cytosol)

64. 4-methyl-trans-hex-2-enoyl-ACPNAD+ oxidoreductase (A-specific), EC 1.3.1.9
   4-methyl-trans-hex-2-enoyl-ACP + H+ + NADH => 4-methyl-hexanoyl-ACP + NAD+  (cytosol)
   Genes: APPSER13_RS03985

65. 4-methyl-hexanoyl-ACPmalonyl-[acyl-carrier-protein] C-acyltransferase (decarboxylating), EC 2.3.1.41
   4-methyl-hexanoyl-ACP + H+ + Malonyl-[acyl-carrier protein] => 6-methyl-3-oxo-octanoyl-ACP + acyl carrier protein + CO2  (cytosol)
   Genes: unknown gene and APPSER13_RS07265

66. 6-methyl-3-oxo-octanoyl-ACPNADP+ oxidoreductase, EC 1.1.1.100
   6-methyl-3-oxo-octanoyl-ACP + H+ + NADPH <=> 6-methyl-3-hydroxy-octanoyl-ACP + NADP+  (cytosol)
   Genes: APPSER13_RS10505

67. 6-methyl-3-hydroxy-octanoyl-ACP hydro-lyase, EC 4.2.1.59
   6-methyl-3-hydroxy-octanoyl-ACP => 6-methyl-trans-oct-2-enoyl-ACP + H2O  (cytosol)

68. 6-methyl-trans-oct-2-enoyl-ACPNAD+ oxidoreductase (A-specific), EC 1.3.1.9
   6-methyl-trans-oct-2-enoyl-ACP + H+ + NADH => 6-methyl-octanoyl-ACP + NAD+  (cytosol)
   Genes: APPSER13_RS03985

69. 6-methyl-octanoyl-ACPmalonyl-[acyl-carrier-protein] C-acyltransferase (decarboxylating), EC 2.3.1.41
   6-methyl-octanoyl-ACP + H+ + Malonyl-[acyl-carrier protein] => 8-methyl-3-oxo-decanoyl-ACP + acyl carrier protein + CO2  (cytosol)
   Genes: unknown gene and APPSER13_RS07265

70. 8-methyl-3-oxo-decanoyl-ACPNADP+ oxidoreductase, EC 1.1.1.100
   8-methyl-3-oxo-decanoyl-ACP + H+ + NADPH <=> 8-methyl-3-hydroxy-decanoyl-ACP + NADP+  (cytosol)
   Genes: APPSER13_RS10505

71. 8-methyl-3-hydroxy-decanoyl-ACP hydro-lyase, EC 4.2.1.59
   8-methyl-3-hydroxy-decanoyl-ACP => 8-methyl-trans-dec-2-enoyl-ACP + H2O  (cytosol)

72. 8-methyl-trans-dec-2-enoyl-ACPNAD+ oxidoreductase (A-specific), EC 1.3.1.9
   8-methyl-trans-dec-2-enoyl-ACP + H+ + NADH => 8-methyl-decanoyl-ACP + NAD+  (cytosol)
   Genes: APPSER13_RS03985

73. 8-methyl-decanoyl-ACPmalonyl-[acyl-carrier-protein] C-acyltransferase (decarboxylating), EC 2.3.1.41
   8-methyl-decanoyl-ACP + H+ + Malonyl-[acyl-carrier protein] => 10-methyl-3-oxo-dodecanoyl-ACP + acyl carrier protein + CO2  (cytosol)
   Genes: APPSER13_RS07265 and unknown gene

74. 10-methyl-3-oxo-dodecanoyl-ACPNADP+ oxidoreductase, EC 1.1.1.100
   10-methyl-3-oxo-dodecanoyl-ACP + H+ + NADPH <=> 10-methyl-3-hydroxy-dodecanoyl-ACP + NADP+  (cytosol)
   Genes: APPSER13_RS10505

75. 10-methyl-3-hydroxy-dodecanoyl-ACP hydro-lyase, EC 4.2.1.59
   10-methyl-3-hydroxy-dodecanoyl-ACP => 10-methyl-trans-dodec-2-enoyl-ACP + H2O  (cytosol)

76. 10-methyl-trans-dodec-2-enoyl-ACPNAD+ oxidoreductase (A-specific), EC 1.3.1.9
   10-methyl-trans-dodec-2-enoyl-ACP + H+ + NADH => 10-methyl-dodecanoyl-ACP + NAD+  (cytosol)
   Genes: APPSER13_RS03985

77. 4-methyl-pentanoyl-ACPmalonyl-[acyl-carrier-protein] C-acyltransferase (decarboxylating), EC 2.3.1.41
   4-methyl-pentanoyl-ACP + H+ + Malonyl-[acyl-carrier protein] => 6-methyl-3-oxo-heptanoyl-ACP + acyl carrier protein + CO2  (cytosol)
   Genes: APPSER13_RS07265 and unknown gene

78. 6-methyl-3-oxo-heptanoyl-ACPNADP+ oxidoreductase, EC 1.1.1.100
   6-methyl-3-oxo-heptanoyl-ACP + H+ + NADPH <=> 6-methyl-3-hydroxy-heptanoyl-ACP + NADP+  (cytosol)
   Genes: APPSER13_RS10505

79. 3-oxoacyl-[acyl-carrier-protein] synthase (n-C6:0), EC 2.3.1.41
   Butyryl-ACP (n-C4:0ACP) + H+ + Malonyl-[acyl-carrier protein] => 3-Oxohexanoyl-[acyl-carrier protein] + acyl carrier protein + CO2  (cytosol)
   Genes: (APPSER13_RS07265 and unknown gene) or APPSER13_RS05570

80. 3-oxoacyl-[acyl-carrier-protein] reductase (n-C6:0), EC 1.1.1.100
   3-Oxohexanoyl-[acyl-carrier protein] + H+ + NADPH <=> (R)-3-Hydroxyhexanoyl-[acyl-carrier protein] + NADP+  (cytosol)
   Genes: APPSER13_RS10505

81. 3-hydroxyacyl-[acyl-carrier-protein] dehydratase (n-C6:0), EC 4.2.1.59
   (R)-3-Hydroxyhexanoyl-[acyl-carrier protein] => H2O + trans-Hex-2-enoyl-[acyl-carrier protein]  (cytosol)

82. enoyl-[acyl-carrier-protein] reductase (NADH) (n-C6:0), EC 1.3.1.9
   H+ + NADH + trans-Hex-2-enoyl-[acyl-carrier protein] => Hexanoyl-ACP (n-C6:0ACP) + NAD+  (cytosol)
   Genes: APPSER13_RS03985

83. 3-oxoacyl-[acyl-carrier-protein] synthase (n-C8:0), EC 2.3.1.41
   H+ + Hexanoyl-ACP (n-C6:0ACP) + Malonyl-[acyl-carrier protein] => 3-Oxooctanoyl-[acyl-carrier protein] + acyl carrier protein + CO2  (cytosol)
   Genes: (unknown gene and APPSER13_RS07265) or APPSER13_RS05570

84. 3-oxoacyl-[acyl-carrier-protein] reductase (n-C8:0), EC 1.1.1.100
   3-Oxooctanoyl-[acyl-carrier protein] + H+ + NADPH <=> (R)-3-Hydroxyoctanoyl-[acyl-carrier protein] + NADP+  (cytosol)
   Genes: APPSER13_RS10505

85. 3-hydroxyacyl-[acyl-carrier-protein] dehydratase (n-C8:0), EC 4.2.1.59
   (R)-3-Hydroxyoctanoyl-[acyl-carrier protein] => H2O + trans-Oct-2-enoyl-[acyl-carrier protein]  (cytosol)

86. enoyl-[acyl-carrier-protein] reductase (NADH) (n-C8:0), EC 1.3.1.9
   H+ + NADH + trans-Oct-2-enoyl-[acyl-carrier protein] => NAD+ + Octanoyl-ACP (n-C8:0ACP)  (cytosol)
   Genes: APPSER13_RS03985

87. 6-methyl-heptanoyl-ACPmalonyl-[acyl-carrier-protein] C-acyltransferase (decarboxylating), EC 2.3.1.41
   6-methyl-heptanoyl-ACP + H+ + Malonyl-[acyl-carrier protein] => 8-methyl-3-oxo-nonanoyl-ACP + acyl carrier protein + CO2  (cytosol)
   Genes: APPSER13_RS07265 and unknown gene

88. 8-methyl-3-oxo-nonanoyl-ACPNADP+ oxidoreductase, EC 1.1.1.100
   8-methyl-3-oxo-nonanoyl-ACP + H+ + NADPH <=> 8-methyl-3-hydroxy-nonanoyl-ACP + NADP+  (cytosol)
   Genes: APPSER13_RS10505

89. 8-methyl-nonanoyl-ACPmalonyl-[acyl-carrier-protein] C-acyltransferase (decarboxylating), EC 2.3.1.41
   8-methyl-nonanoyl-ACP + H+ + Malonyl-[acyl-carrier protein] => 10-methyl-3-oxo-undecanoyl-ACP + acyl carrier protein + CO2  (cytosol)
   Genes: unknown gene and APPSER13_RS07265

90. 10-methyl-3-oxo-undecanoyl-ACPNADP+ oxidoreductase, EC 1.1.1.100
   10-methyl-3-oxo-undecanoyl-ACP + H+ + NADPH <=> 10-methyl-3-hydroxy-undecanoyl-ACP + NADP+  (cytosol)
   Genes: APPSER13_RS10505

91. beta-ketoacyl-ACP synthase, EC 2.3.1.41
   Acetyl-ACP + H+ + Malonyl-[acyl-carrier protein] => acyl carrier protein + Acetoacetyl-ACP + CO2  (cytosol)
   Genes: (APPSER13_RS07265 and unknown gene) or APPSER13_RS05570

92. 3-oxoacyl-[acyl-carrier-protein] reductase (n-C4:0), EC 1.1.1.100
   Acetoacetyl-ACP + H+ + NADPH <=> (3R)-3-Hydroxyacyl-[acyl-carrier protein] + NADP+  (cytosol)
   Genes: APPSER13_RS10505

93. 3-hydroxyacyl-[acyl-carrier-protein] dehydratase (n-C4:0), EC 4.2.1.59
   (3R)-3-Hydroxyacyl-[acyl-carrier protein] => But-2-enoyl-[acyl-carrier protein] + H2O  (cytosol)

94. enoyl-[acyl-carrier-protein] reductase (NADH) (n-C4:0), EC 1.3.1.9
   But-2-enoyl-[acyl-carrier protein] + H+ + NADH => Butyryl-ACP (n-C4:0ACP) + NAD+  (cytosol)
   Genes: APPSER13_RS03985

95. 12-methyl-trans-tridec-2-enoyl-ACPNAD+ oxidoreductase (A-specific), EC 1.3.1.9
   12-methyl-trans-tridec-2-enoyl-ACP + H+ + NADH => 12-methyl-tridecanoyl-ACP + NAD+  (cytosol)
   Genes: APPSER13_RS03985

96. 14-methyl-trans-pentadec-2-enoyl-ACPNAD+ oxidoreductase (A-specific), EC 1.3.1.9
   14-methyl-trans-pentadec-2-enoyl-ACP + H+ + NADH => 14-methyl-pentadecanoyl-ACP + NAD+  (cytosol)
   Genes: APPSER13_RS03985

97. 4-methyl-trans-pent-2-enoyl-ACPNAD+ oxidoreductase (A-specific), EC 1.3.1.9
   4-methyl-trans-pent-2-enoyl-ACP + H+ + NADH => 4-methyl-pentanoyl-ACP + NAD+  (cytosol)
   Genes: APPSER13_RS03985

98. 6-methyl-trans-hept-2-enoyl-ACPNAD+ oxidoreductase (A-specific), EC 1.3.1.9
   6-methyl-trans-hept-2-enoyl-ACP + H+ + NADH => 6-methyl-heptanoyl-ACP + NAD+  (cytosol)
   Genes: APPSER13_RS03985

99. 8-methyl-trans-non-2-enoyl-ACPNAD+ oxidoreductase (A-specific), EC 1.3.1.9
   8-methyl-trans-non-2-enoyl-ACP + H+ + NADH => 8-methyl-nonanoyl-ACP + NAD+  (cytosol)
   Genes: APPSER13_RS03985

100. 3-hydroxyacyl-CoA dehydratase (3-hydroxyisobutyryl-CoA), EC 4.2.1.17
   2-Methylprop-2-enoyl-CoA + H2O => (S)-3-Hydroxyisobutyryl-CoA  (cytosol)
   Genes: APPSER13_RS04760

101. 2-Methylprop-2-enoyl-CoA (2-Methylbut-2-enoyl-CoA), EC 4.2.1.17
   2-methylcrotonoyl-CoA(4-) + H2O <=> (2S,3S)-3-hydroxy-2-methylbutanoyl-CoA(4-)  (cytosol)
   Genes: APPSER13_RS04760

102. 3-hydroxyacyl-CoA dehydrogenase (2-Methylacetoacetyl-CoA), EC 1.1.1.35
   (2S,3S)-3-hydroxy-2-methylbutanoyl-CoA(4-) + NAD+ <=> 2-methylacetoacetyl-CoA(4-) + H+ + NADH  (cytosol)
   Genes: (APPSER13_RS04760 and unknown gene) or APPSER13_RS04760

103. Fatty-Acid- Coenzyme A Ligase (Tetradecanoate), EC 6.2.1.3
   ATP + CoA + tetradecanoate (n-C14:0) => AMP + Diphosphate + Tetradecanoyl-CoA (n-C14:0CoA)  (cytosol)
   Genes: APPSER13_RS02060 or fadD [WP_005596418.1] or APPSER13_RS07450 or WP_005605267.1

104. C160 Fatty Acid Activation, EC 6.2.1.3
   ATP + CoA + Hexadecanoate (n-C16:0) => AMP + Palmitoyl-CoA (n-C16:0CoA) + Diphosphate  (cytosol)
   Genes: WP_005605267.1 or APPSER13_RS07450 or APPSER13_RS02060 or fadD [WP_005596418.1]

105. Fatty-Acid- Coenzyme A Ligase (Hexadecenoate)
   ATP + CoA + Hexadecenoate (n-C16:1) <=> AMP + Hexadecenoyl-CoA (n-C16:1CoA) + Diphosphate  (cytosol)
   Genes: WP_005605267.1 or APPSER13_RS07450 or APPSER13_RS02060 or fadD [WP_005596418.1]

106. C180 Fatty Acid Activation, EC 6.2.1.3
   ATP + CoA + octadecanoate (n-C18:0) => AMP + Diphosphate + Stearoyl-CoA (n-C18:0CoA)  (cytosol)
   Genes: APPSER13_RS02060 or fadD [WP_005596418.1] or WP_005605267.1 or APPSER13_RS07450

107. C181 Fatty Acid Activation, EC 6.2.1.3
   ATP + CoA + octadecenoate (n-C18:1) => AMP + Octadecenoyl-CoA (n-C18:1CoA) + Diphosphate  (cytosol)
   Genes: APPSER13_RS07450 or WP_005605267.1 or APPSER13_RS02060 or fadD [WP_005596418.1]

108. fatty-acid--CoA ligase (ANTEISO15), EC 6.2.1.3
   ATP + CoA + Fatty acid (Anteiso-C15:0) <=> fa4coa,Anteiso-C15:0 CoA Anteisopentadecanoyl-CoA + AMP + Diphosphate  (cytosol)
   Genes: APPSER13_RS07450 or WP_005605267.1 or APPSER13_RS02060 or fadD [WP_005596418.1]

109. fatty-acid--CoA ligase (ANTEISO17), EC 6.2.1.3
   ATP + CoA + Fatty acid (Anteiso-C17:0) <=> fa12coa,Anteiso-C17:0 CoA Anteisoheptadecanoyl-CoA + AMP + Diphosphate  (cytosol)
   Genes: APPSER13_RS02060 or fadD [WP_005596418.1] or WP_005605267.1 or APPSER13_RS07450

110. fatty-acid--CoA ligase (ISO14), EC 6.2.1.3
   ATP + CoA + Fatty acid (Iso-C14:0) <=> AMP + fa1coa,Iso-C14:0 CoA Isotetradecanoyl-CoA + Diphosphate  (cytosol)
   Genes: fadD [WP_005596418.1] or APPSER13_RS02060 or APPSER13_RS07450 or WP_005605267.1

111. fatty-acid--CoA ligase (ISO15), EC 6.2.1.3
   ATP + CoA + Fatty acid (Iso-C15:0) <=> AMP + fa3coa,Iso-C15:0 CoA Isopentadecanoyl-CoA + Diphosphate  (cytosol)
   Genes: fadD [WP_005596418.1] or APPSER13_RS02060 or WP_005605267.1 or APPSER13_RS07450

112. fatty-acid--CoA ligase (ISO16), EC 6.2.1.3
   ATP + CoA + Fatty acid (iso-C16:0) <=> AMP + fa6coa,Iso-C16:0 CoA Isohexadecanoyl-CoA + Diphosphate  (cytosol)
   Genes: WP_005605267.1 or APPSER13_RS07450 or APPSER13_RS02060 or fadD [WP_005596418.1]

113. fatty-acid--CoA ligase (ISO17), EC 6.2.1.3
   ATP + CoA + Fatty acid (Iso-C17:0) <=> AMP + fa11coa, Iso-C17:0 CoA Isoheptadecanoyl-CoA + Diphosphate  (cytosol)
   Genes: APPSER13_RS07450 or WP_005605267.1 or fadD [WP_005596418.1] or APPSER13_RS02060

114. 3-hydroxyacyl-CoA dehydrogenase (acetoacetyl-CoA), EC 1.1.1.35
   Acetoacetyl-CoA + H+ + NADH <=> (S)-3-hydroxybutanoyl-CoA(4-) + NAD+  (cytosol)
   Genes: (unknown gene and APPSER13_RS04760) or APPSER13_RS04760

115. 3-hydroxyacyl-CoA dehydratase (3-hydroxybutanoyl-CoA), EC 4.2.1.17
   (S)-3-hydroxybutanoyl-CoA(4-) <=> crotonoyl-CoA(4-) + H2O  (cytosol)
   Genes: APPSER13_RS04760

116. 3-hydroxyacyl-CoA dehydrogenase (3-oxohexanoyl-CoA), EC 1.1.1.35
   3-Oxohexanoyl-CoA + H+ + NADH <=> (S)-3-Hydroxyhexanoyl-CoA + NAD+  (cytosol)
   Genes: (APPSER13_RS04760 and unknown gene) or APPSER13_RS04760

117. 3-hydroxyacyl-CoA dehydrogenase (3-oxooctanoyl-CoA), EC 1.1.1.35
   3-Oxooctanoyl-CoA + H+ + NADH <=> (S)-3-Hydroxyoctanoyl-CoA + NAD+  (cytosol)
   Genes: (unknown gene and APPSER13_RS04760) or APPSER13_RS04760

118. 3-hydroxyacyl-CoA dehydratase (3-hydroxyoctanoyl-CoA), EC 4.2.1.17
   (S)-3-Hydroxyoctanoyl-CoA <=> H2O + trans-Oct-2-enoyl-CoA  (cytosol)
   Genes: APPSER13_RS04760

119. 3-hydroxyacyl-CoA dehydrogenase (3-oxodecanoyl-CoA), EC 1.1.1.35
   3-Oxodecanoyl-CoA + H+ + NADH <=> (S)-3-Hydroxydecanoyl-CoA + NAD+  (cytosol)
   Genes: (APPSER13_RS04760 and unknown gene) or APPSER13_RS04760

120. 3-hydroxyacyl-CoA dehydratase (3-hydroxydecanoyl-CoA), EC 4.2.1.17
   (S)-3-Hydroxydecanoyl-CoA <=> trans-Dec-2-enoyl-CoA + H2O  (cytosol)
   Genes: APPSER13_RS04760

121. 3-hydroxyacyl-CoA dehydrogenase (3-oxododecanoyl-CoA), EC 1.1.1.35
   3-Oxododecanoyl-CoA + H+ + NADH <=> (S)-3-Hydroxydodecanoyl-CoA + NAD+  (cytosol)
   Genes: (APPSER13_RS04760 and unknown gene) or APPSER13_RS04760

122. 3-hydroxyacyl-CoA dehydratase (3-hydroxydodecanoyl-CoA), EC 4.2.1.17
   (S)-3-Hydroxydodecanoyl-CoA <=> trans-Dodec-2-enoyl-CoA + H2O  (cytosol)
   Genes: APPSER13_RS04760

123. 3-hydroxyacyl-CoA dehydrogenase (3-oxotetradecanoyl-CoA), EC 1.1.1.35
   3-Oxotetradecanoyl-CoA + H+ + NADH <=> (S)-3-Hydroxytetradecanoyl-CoA + NAD+  (cytosol)
   Genes: (unknown gene and APPSER13_RS04760) or APPSER13_RS04760

124. 3-hydroxyacyl-CoA dehydratase (3-hydroxytetradecanoyl-CoA), EC 4.2.1.17
   (S)-3-Hydroxytetradecanoyl-CoA <=> H2O + trans-Tetradec-2-enoyl-CoA  (cytosol)
   Genes: APPSER13_RS04760

125. 3-hydroxyacyl-CoA dehydrogenase (3-oxohexadecanoyl-CoA), EC 1.1.1.35
   3-oxopalmitoyl-CoA(4-) + H+ + NADH <=> (S)-3-Hydroxyhexadecanoyl-CoA + NAD+  (cytosol)
   Genes: (APPSER13_RS04760 and unknown gene) or APPSER13_RS04760

126. 3-hydroxyacyl-CoA dehydratase (3-hydroxyhexadecanoyl-CoA), EC 4.2.1.17
   (S)-3-Hydroxyhexadecanoyl-CoA <=> H2O + trans-Hexadec-2-enoyl-CoA  (cytosol)
   Genes: APPSER13_RS04760

127. 3-hydroxyadipyl-CoA dehydrogenase (NADH), EC 1.1.1.35
   (3S)-3-Hydroxyadipyl-CoA + NAD+ => H+ + NADH + 3-Oxoadipyl-CoA  (cytosol)
   Genes: (unknown gene and APPSER13_RS04760) or APPSER13_RS04760

128. Palmitoyl Coenzyme A Hydrolase
   docosanoylcoa + H2O <=> CoA + Behenic acid + H+  (cytosol)
   Genes: APPSER13_RS06295 or WP_005617692.1

129. Palmitoyl Coenzyme A Hydrolase, EC 3.1.2.2
   H2O + tetracosanoyl-CoA (n-C24:0CoA) <=> CoA + H+ + lignocerate  (cytosol)
   Genes: WP_005617692.1 or APPSER13_RS06295

130. RE3237
   H2O + nervonyl coenzyme A <=> CoA + H+ + nervonate  (cytosol)
   Genes: WP_005617692.1 or APPSER13_RS06295

131. RE3238
   11-cis-eicosenoyl-CoA + H2O <=> Eicosenoic acid + CoA + H+  (cytosol)
   Genes: WP_005617692.1 or APPSER13_RS06295

132. RE3239
   cis-13-docosenoyl-CoA + H2O <=> CoA + docosenoic acid (C22:1) + H+  (cytosol)
   Genes: APPSER13_RS06295 or WP_005617692.1

Subsystem: Fatty acid synthesis